AGORA2 Bacillus cereus BAG1O 1: Xenobiotics metabolism
Organism: Bacillus cereus BAG1O 1
41 reactions and 52 genes.

1. alcophosphamide:NAD+ oxidoreductase (APOR)
   Aldophosphamide + H+ + NADH ⇌ Alcophosphamide + NAD+  (cytosol)
   Genes: IC7_RS25420 or IC7_RS23150 or WP_000645252.1 or WP_001158508.1 or WP_000546052.1 or WP_000644505.1 or IC7_RS07045

2. benzene-1,4-dicarboxylate, NADH:oxygen oxidoreductase (BDCOR)
   1,4-Benzenedicarboxylic acid + H+ + NADH + O2 → (3S,4R)-3,4-Dihydroxycyclohexa-1,5-diene-1,4-dicarboxylate + NAD+  (cytosol)
   Genes: WP_000947328.1

3. 2-carboxybenzaldehyde dehydrogenase (CBZALDDH)
   H2O + NAD+ + o-Formylbenzoic acid ⇌ 2 H+ + NADH + Phthalate  (cytosol)
   Genes: IC7_RS24260 or IC7_RS04190 or WP_000414857.1 or WP_000591697.1

4. Cyclohexylamine:oxygen oxidoreductase (deaminating) (CHAOR)
   Cyclohexylamine + H2O + O2 → Cyclohexanone + Hydrogen peroxide + Ammonium  (cytosol)
   Genes: WP_001138570.1 or IC7_RS07345

5. (1-Hydroxycyclohexan-1-yl)acetyl-CoA cyclohexanone-lyase (HCHACHL)
   (1-Hydroxycyclohexan-1-yl)acetyl-CoA ⇌ Acetyl-CoA + Cyclohexanone + H+  (cytosol)
   Genes: IC7_RS22095 or WP_001254083.1

6. Acetyl-CoA:chloramphenicol O3-acetyltransferase (CHLAT)
   Acetyl-CoA + Chloramphenicol ⇌ Chloramphenicol 3-acetate + CoA  (cytosol)
   Genes: WP_001167647.1 or IC7_RS08820

7. cyclohexane-1,2-dione acylhydrolase (decyclizing) (CHDAH)
   6-Oxohexanoate + H+ ⇌ Cyclohexan-1,2-dione + H2O  (cytosol)
   Genes: IC7_RS13380 or WP_000674011.1

8. cis-3-Chloro-2-propene-1-ol:NAD+ oxidoreductase (CLPOR)
   cis-3-Chloro-2-propene-1-ol + NAD+ ⇌ cis-3-Chloroallyl aldehyde + H+ + NADH  (cytosol)
   Genes: IC7_RS25420 or IC7_RS23150 or WP_000645252.1 or WP_001158508.1 or WP_000546052.1 or IC7_RS07045 or WP_000644505.1

9. Cyromazine hydrolase (CMZNH)
   Cyclopropylmelamine + H2O + H+ ⇌ N-Cyclopropylammeline + Ammonium  (cytosol)
   Genes: IC7_RS06855

10. N-Cyclopropylammeline Hydrolase (CPAMLNH)
   N-Cyclopropylammeline + H2O + H+ ⇌ N-Cyclopropylammelide + Ammonium  (cytosol)
   Genes: IC7_RS06855

11. N-Cyclopropylammelide Hydrolase (CPALDH)
   N-Cyclopropylammelide + H2O + H+ ⇌ Cyanuric acid + Cyclopropylamine  (cytosol)
   Genes: IC7_RS06855

12. Malonyl-CoA:3,4-dichloroaniline N-malonyltransferase (DCAMT)
   3,4-Dichloroaniline + Malonyl-CoA ⇌ N-(3,4-Dichlorophenyl)-malonamate + CoA  (cytosol)
   Genes: IC7_RS02450 or WP_000129182.1

13. Dichloromethane chloride-lyase (chloride-hydrolysing) (DCMTHCL)
   Dichloromethane + H2O ⇌ 2 Hydrochloric Acid + formaldehyde  (cytosol)
   Genes: IC7_RS18080

14. formaldehyde:NAD+ oxidoreductase (mycothiol-formylating) (FALDOR)
   formaldehyde + Mycothiol + NAD+ ⇌ H+ + NADH + S-Formylmycothiol  (cytosol)
   Genes: IC7_RS24260 or WP_000591697.1 or IC7_RS04190 or WP_000414857.1

15. 5,6-dihydro-5-fluorouracil amidohydrolase (DHFUAH)
   5,6-Dihydro-5-fluorouracil + H2O ⇌ alpha-Fluoro-beta-ureidopropionic acid + H+  (cytosol)
   Genes: IC7_RS25055 or IC7_RS22985 or IC7_RS02160 or IC7_RS28250

16. 5-deoxy-5-fluorocytidine aminohydrolase (DOFCAH)
   5-Deoxy-5-fluorocytidine + H2O + H+ ⇌ 5-Deoxy-5-fluorouridine + Ammonium  (cytosol)
   Genes: IC7_RS06135

17. S-adenosyl-L-methionine:erythromycin-D 3-O-methyltransferase (EMCNDMT)
   S-Adenosyl-L-homocysteine + Erythromycin B + H+ ⇌ S-Adenosyl-L-methionine + Erythromycin D  (cytosol)
   Genes: IC7_RS18130 or WP_016079200.1

18. S-adenosyl-L-methionine:erythromycin-C 3-O-methyltransferase (EMCNMT)
   S-Adenosyl-L-homocysteine + Erythromycin A + H+ ⇌ S-Adenosyl-L-methionine + Erythromycin C  (cytosol)
   Genes: IC7_RS18130 or WP_016079200.1

19. ATP:5-fluorodeoxyuridine 5-phosphotransferase (FDOUPT)
   5-Fluorodeoxyuridine + ATP ⇌ 5-Fluorodeoxyuridine monophosphate + ADP  (cytosol)
   Genes: WP_000380515.1

20. 5-fluorouridine monophosphate:diphosphate phospho-alpha-D-ribosyl-transferase (FUMNPRT)
   5-Fluorouracil + H+ + 5-Phospho-alpha-D-ribose 1-diphosphate ⇌ 5-Fluorouridine monophosphate + Diphosphate  (cytosol)
   Genes: IC7_RS13770 or WP_000879018.1

21. ATP:guanidinoethyyl-methyl-phosphate phosphotransferase (GEMPPT)
   ATP + Guanidinoethyl methyl phosphate ⇌ ADP + H+ + N-Phosphoguanidinoethyl methyl phosphate  (cytosol)
   Genes: IC7_RS05180

22. 2-hydroxybiphenyl-2-sulfinate sulfohydrolase (HBPSSH)
   H2O + 2-(2-Hydroxyphenyl)benzenesulfinate ⇌ 2-Hydroxybiphenyl + H+ + Sulfite  (cytosol)
   Genes: IC7_RS05285 or WP_001044717.1 or WP_000415217.1

23. Trichloroethanol:NAD+ Oxidoreductase (HMR_7038), EC 1.1.1.1
   Chloral Hydrate + H+ + NADH → Trichloroethanol + H2O + NAD+  (cytosol)
   Genes: WP_001158508.1 or WP_000546052.1 or WP_000644505.1 or IC7_RS07045 or IC7_RS25420 or WP_000645252.1 or IC7_RS23150

24. 4-Hydroxymethylsalicylaldehyde: NAD+ Oxidoreductase (HMSALDOR)
   2-Hydroxy-4-hydroxymethyl-benzaldehyde + H2O + NAD+ ⇌ 4-Hydroxymethylsalicylate + 2 H+ + NADH  (cytosol)
   Genes: IC7_RS24260 or WP_000414857.1 or IC7_RS04190 or WP_000591697.1

25. 1-Hydroxy-2-naphthaldehyde: NAD+ Oxidoreductase (HNALDOR)
   1-Hydroxy-2-naphthaldehyde + H2O + NAD+ ⇌ 1-Hydroxy-2-naphthoate + 2 H+ + NADH  (cytosol)
   Genes: IC7_RS24260 or IC7_RS04190 or WP_000414857.1 or WP_000591697.1

26. 4-hydroxy-5-phenyltetrahydro-1,3-oxazin-2-one:NAD+ oxidoreductase (HPTHOOR)
   4-Hydroxy-5-phenyltetrahydro-1,3-oxazin-2-one + NAD+ ⇌ 5-Phenyl-1,3-oxazinane-2,4-dione + H+ + NADH  (cytosol)
   Genes: WP_000644505.1 or IC7_RS07045 or WP_001158508.1 or WP_000546052.1 or WP_000645252.1 or IC7_RS23150 or IC7_RS25420

27. Isopenicillin N epimerase?è (IPNE)
   Isopenicillin N ⇌ Penicillin N  (cytosol)
   Genes: WP_033658617.1 or WP_001025569.1

28. ATP:5-methyldeoxycytidine-5-phosphate phosphotransferase (MDOCPPT)
   ATP + Deoxy-5-methylcytidylate ⇌ 5-Methyldeoxycytidine diphosphate + ADP  (cytosol)
   Genes: WP_000806132.1 or WP_000042666.1

29. 3-Methylsalicylaldehyde: NAD+ Oxidoreductase (MSALDOR)
   H2O + 2-Hydroxy-3-methylbenzaldehyde + NAD+ ⇌ 3-Methylsalicylate + 2 H+ + NADH  (cytosol)
   Genes: IC7_RS24260 or WP_000591697.1 or IC7_RS04190 or WP_000414857.1

30. 6-mercaptopurin:oxygen oxidoreductase (MTPOR)
   Thiopurine + 2 H2O + 2 O2 → 6-Thiourate + 2 Hydrogen peroxide  (cytosol)
   Genes: WP_000917713.1

31. 1-Naphthaldehyde: NAD+ Oxidoreductase (NPTHALDOR)
   1-Naphthaldehyde + H2O + NAD+ ⇌ alpha-Naphthoic acid + 2 H+ + NADH  (cytosol)
   Genes: IC7_RS04190 or WP_000414857.1 or WP_000591697.1 or IC7_RS24260

32. 2-Naphthaldehyde: NAD+ Oxidoreductase (NPTHLTOR)
   2-Naphthaldehyde + H2O + NAD+ ⇌ beta-Naphthoic acid + 2 H+ + NADH  (cytosol)
   Genes: IC7_RS04190 or WP_000414857.1 or WP_000591697.1 or IC7_RS24260

33. Penicillin hydrolase (PCNH)
   H2O + Penicillin ⇌ H+ + Penicilloic acid  (cytosol)
   Genes: IC7_RS28250 or IC7_RS02160 or IC7_RS22985 or IC7_RS25055

34. Penicillin G Hydrolase (PNCLNH)
   H2O + Penicillin G → Benzylpenicilloic acid + H+  (cytosol)
   Genes: IC7_RS22985 or IC7_RS25055 or IC7_RS28250 or IC7_RS02160

35. Paraoxon Hydrolase (POXNH)
   H2O + Paraoxon ⇌ 4-nitrophenolate + Diethylphosphoric acid + H+  (cytosol)
   Genes: IC7_RS18770 or WP_000687370.1

36. Parathion Hydrolase (PTHNH)
   H2O + Parathion ⇌ 4-nitrophenolate + Diethylthiophosphoric acid + H+  (cytosol)
   Genes: WP_000687370.1 or IC7_RS18770

37. 2-phenyl-1,3-propanediol monocarbamate:NAD+ oxidoreductase (PPDMCOR)
   2-Phenyl-1,3-propanediol monocarbamate + NAD+ ⇌ 3-Carbamoyl-2-phenylpropionaldehyde + H+ + NADH  (cytosol)
   Genes: WP_000644505.1 or IC7_RS07045 or WP_000546052.1 or WP_001158508.1 or IC7_RS23150 or WP_000645252.1 or IC7_RS25420

38. ATP:streptomycin 6-phosphotransferase (SMCNPT)
   ATP + Streptomycin ⇌ ADP + Streptomycin 6-phosphate  (cytosol)
   Genes: IC7_RS00060 or IC7_RS00055

39. trans-3-Chloro-2-propene-1-ol:NAD+ oxidoreductase (TCLPOR)
   NAD+ + trans-3-Chloro-2-propene-1-ol ⇌ H+ + NADH + trans-3-Chloroallyl aldehyde  (cytosol)
   Genes: IC7_RS23150 or WP_000645252.1 or IC7_RS25420 or WP_000644505.1 or IC7_RS07045 or WP_001158508.1 or WP_000546052.1

40. 6-thioinosine 5-monophosphate:NAD+ oxidoreductase (TIMNPOR)
   6-Thioinosine 5-monophosphate + H2O + NAD+ ⇌ 6-Thioxanthine 5-monophosphate + H+ + NADH  (cytosol)
   Genes: WP_000264087.1

41. ATP:viomycin O-phosphotransferase (VMCNPT)
   ATP + Viomycin ⇌ ADP + H+ + O-Phosphoviomycin  (cytosol)
   Genes: IC7_RS06735 or WP_000977668.1 or WP_000715487.1 or WP_000085841.1